One subsystem of AGORA2 Escherichia coli KTE132, a genome-scale metabolic model of Escherichia coli KTE132, version 2.01: 3 reactions and 11 genes.

1. Superoxide Dismutase, EC 1.15.1.1
   2 H+ + 2 superoxide => Hydrogen peroxide + O2  (cytosol)
   Genes: A1YI_RS00335 or (A1YI_RS12745 or WP_000007283.1) or (A1YI_RS27330 or A1YI_RS12795) or WP_000122641.1 or WP_001296937.1

2. hydrogen peroxide reductase (thioredoxin), EC 1.11.1.7
   Hydrogen peroxide + Reduced thioredoxin => 2 H2O + Oxidized thioredoxin  (cytosol)
   Genes: A1YI_RS00970 or WP_001554949.1

3. Hydrogen-Peroxide:Hydrogen-Peroxide Oxidoreductase Ec:1.11.1.6
   2 Hydrogen peroxide => 2 H2O + O2  (cytosol)
   Genes: (A1YI_RS12370 or A1YI_RS00170) or (A1YI_RS00170 or A1YI_RS12370)

Subsystem: ROS detoxification